# Biosynthesis of cofactors - Candidatus Sulfuricurvum sp. RIFRC-1
KEGG pathway sulr01240
Organism: Candidatus Sulfuricurvum sp. RIFRC-1 (Prokaryotes > Bacteria > Campylobacterota > Sulfuricurvum)
Derived from the reference map by orthology, which does not show that the pathway is active here.
Class: Pathway map

## Heme biosynthesis, plants and bacteria, glutamate => heme (module M00121, complete in this genome)
(1) L-Glutamate => L-Glutamyl-tRNA(Glu). tRNA(Glu) + L-Glutamate + ATP <=> L-Glutamyl-tRNA(Glu) + Diphosphate + AMP (R05578, EC 6.1.1.17). Catalysed by glutamyl-tRNA synthetase: B649_05815, B649_11210.
(2) L-Glutamyl-tRNA(Glu) => (S)-4-Amino-5-oxopentanoate. L-Glutamyl-tRNA(Glu) + NADPH + H+ <=> (S)-4-Amino-5-oxopentanoate + tRNA(Glu) + NADP+ (R04109, EC 1.2.1.70). Catalysed by glutamyl-tRNA reductase: B649_07740.
(3) (S)-4-Amino-5-oxopentanoate => 5-Aminolevulinate. 5-Aminolevulinate <=> (S)-4-Amino-5-oxopentanoate (R02272, EC 5.4.3.8). Catalysed by glutamate-1-semialdehyde 2,1-aminomutase: B649_05690.
(4) 5-Aminolevulinate => Porphobilinogen. 2 5-Aminolevulinate <=> Porphobilinogen + 2 H2O (R00036, EC 4.2.1.24). Catalysed by porphobilinogen synthase: B649_10240.
(5) Porphobilinogen => Hydroxymethylbilane. 4 Porphobilinogen + H2O <=> Hydroxymethylbilane + 4 Ammonia (R00084, EC 2.5.1.61). Catalysed by hydroxymethylbilane synthase: B649_07720.
(6) Hydroxymethylbilane => Uroporphyrinogen III. Hydroxymethylbilane <=> Uroporphyrinogen III + H2O (R03165, EC 4.2.1.75). Catalysed by uroporphyrinogen-III synthase: B649_01500.
(7) Uroporphyrinogen III => Coproporphyrinogen III. Uroporphyrinogen III <=> Coproporphyrinogen III + 4 CO2 (R03197, EC 4.1.1.37). Catalysed by uroporphyrinogen decarboxylase: hemE (B649_09860).
(8) Coproporphyrinogen III => Protoporphyrinogen IX. Coproporphyrinogen III + 2 S-Adenosyl-L-methionine <=> Protoporphyrinogen IX + 2 CO2 + 2 L-Methionine + 2 5'-Deoxyadenosine (R06895, EC 1.3.98.3). Catalysed by oxygen-independent coproporphyrinogen III oxidase: B649_09425.
(9) Protoporphyrinogen IX => Protoporphyrin. Protoporphyrinogen IX + 3 Acceptor <=> Protoporphyrin + 3 Reduced acceptor (R12605, EC 1.3.99.-). Catalysed by protoporphyrinogen IX oxidase: B649_10155.
(10) Protoporphyrin => Heme. Protoporphyrin + Fe2+ <=> Heme + 2 H+ (R00310, EC 4.98.1.1). Catalysed by protoporphyrin/coproporphyrin ferrochelatase: B649_05780.

## Pyrimidine ribonucleotide biosynthesis, UMP => UDP/UTP,CDP/CTP (module M00052, complete in this genome)
(1) UMP <=> UDP. ATP + UMP <=> ADP + UDP (R00158, EC 2.7.4.22). Catalysed by uridylate kinase: pyrH (B649_08875).
(2) UDP <=> UTP. ATP + UDP <=> ADP + UTP (R00156, EC 2.7.4.6). Catalysed by nucleoside-diphosphate kinase: B649_10190.
(3) UTP => CTP. ATP + UTP + Ammonia <=> ADP + Orthophosphate + CTP (R00571, EC 6.3.4.2). Catalysed by CTP synthase: pyrG (B649_11645). Alternatively: ATP + UTP + L-Glutamine + H2O <=> ADP + Orthophosphate + CTP + L-Glutamate (R00573, EC 6.3.4.2). Catalysed by CTP synthase: pyrG.
(4) CTP <=> CDP. ATP + CDP <=> ADP + CTP (R00570, EC 2.7.4.6). Catalysed by nucleoside-diphosphate kinase: B649_10190.

## NAD biosynthesis, aspartate => quinolinate => NAD (module M00115, complete in this genome)
(1) L-Aspartate => Iminoaspartate. L-Aspartate + Oxygen <=> Iminoaspartate + Hydrogen peroxide (R00481, EC 1.4.3.16). Catalysed by L-aspartate oxidase: B649_01465.
(2) Iminoaspartate => Quinolinate. Quinolinate + 2 H2O + Orthophosphate <=> Iminoaspartate + Glycerone phosphate (R04292, EC 2.5.1.72). Catalysed by quinolinate synthase: B649_02160.
(3) Quinolinate => Nicotinate D-ribonucleotide. Nicotinate D-ribonucleotide + Diphosphate + CO2 <=> Quinolinate + 5-Phospho-alpha-D-ribose 1-diphosphate (R03348, EC 2.4.2.19). Catalysed by nicotinate-nucleotide pyrophosphorylase (carboxylating): B649_02165.
(4) Nicotinate D-ribonucleotide => Deamino-NAD+. ATP + Nicotinate D-ribonucleotide <=> Diphosphate + Deamino-NAD+ (R03005, EC 2.7.7.18). Catalysed by nicotinate-nucleotide adenylyltransferase: B649_01245.
(5) Deamino-NAD+ => NAD+. ATP + Deamino-NAD+ + Ammonia <=> AMP + Diphosphate + NAD+ (R00189, EC 6.3.1.5). Catalysed by NAD+ synthase: B649_04215.

## Coenzyme A biosynthesis, pantothenate => CoA (module M00120, complete in this genome)
(1) Pantothenate => D-4'-Phosphopantothenate. ATP + Pantothenate <=> ADP + D-4'-Phosphopantothenate (R03018, EC 2.7.1.33). Catalysed by type III pantothenate kinase: B649_05035.
(2) D-4'-Phosphopantothenate => (R)-4'-Phosphopantothenoyl-L-cysteine. CTP + D-4'-Phosphopantothenate + L-Cysteine <=> CMP + Diphosphate + (R)-4'-Phosphopantothenoyl-L-cysteine (R04231, EC 6.3.2.5). Catalysed by phosphopantothenoylcysteine decarboxylase / phosphopantothenate---cysteine ligase: B649_04640.
(3) (R)-4'-Phosphopantothenoyl-L-cysteine => Pantetheine 4'-phosphate. (R)-4'-Phosphopantothenoyl-L-cysteine <=> Pantetheine 4'-phosphate + CO2 (R03269, EC 4.1.1.36). Catalysed by phosphopantothenoylcysteine decarboxylase / phosphopantothenate---cysteine ligase: B649_04640.
(4) Pantetheine 4'-phosphate => Dephospho-CoA. ATP + Pantetheine 4'-phosphate <=> Diphosphate + Dephospho-CoA (R03035, EC 2.7.7.3). Catalysed by pantetheine-phosphate adenylyltransferase: B649_06380.
(5) Dephospho-CoA => CoA. ATP + Dephospho-CoA <=> ADP + CoA (R00130, EC 2.7.1.24). Catalysed by dephospho-CoA kinase: B649_00435.

## Biotin biosynthesis, pimeloyl-ACP/CoA => biotin (module M00123, complete in this genome)
(1) Pimeloyl-[acyl-carrier protein] => 8-Amino-7-oxononanoate. Pimeloyl-[acyl-carrier protein] + L-Alanine <=> 8-Amino-7-oxononanoate + Acyl-carrier protein + CO2 (R10124, EC 2.3.1.47). Catalysed by 8-amino-7-oxononanoate synthase: B649_10500.
(2) New starting compound: Pimeloyl-CoA => 8-Amino-7-oxononanoate. Pimeloyl-CoA + L-Alanine <=> 8-Amino-7-oxononanoate + CoA + CO2 (R03210, EC 2.3.1.47). Catalysed by 8-amino-7-oxononanoate synthase: B649_10500.
(3) 8-Amino-7-oxononanoate => 7,8-Diaminononanoate. S-Adenosyl-L-methionine + 8-Amino-7-oxononanoate <=> S-Adenosyl-4-methylthio-2-oxobutanoate + 7,8-Diaminononanoate (R03231, EC 2.6.1.62). Catalysed by adenosylmethionine---8-amino-7-oxononanoate aminotransferase: B649_07765.
(4) 7,8-Diaminononanoate => Dethiobiotin. ATP + 7,8-Diaminononanoate + CO2 <=> ADP + Orthophosphate + Dethiobiotin (R03182, EC 6.3.3.3). Catalysed by dethiobiotin synthetase: B649_09235.
(5) Dethiobiotin => Biotin. Dethiobiotin + Sulfur donor + 2 S-Adenosyl-L-methionine + 2 e- + 2 H+ <=> Biotin + 2 L-Methionine + 2 5'-Deoxyadenosine (R01078, EC 2.8.1.6). Catalysed by biotin synthase: B649_00635.

## Molybdenum cofactor biosynthesis, GTP => molybdenum cofactor (module M00880, complete in this genome)
(1) GTP => (8S)-3',8-Cyclo-7,8-dihydroguanosine 5'-triphosphate. GTP + S-Adenosyl-L-methionine + Reduced acceptor <=> (8S)-3',8-Cyclo-7,8-dihydroguanosine 5'-triphosphate + 5'-Deoxyadenosine + L-Methionine + Acceptor (R09394, EC 4.1.99.22). Catalysed by GTP 3',8-cyclase: B649_06160, moaA (B649_10900).
(2) (8S)-3',8-Cyclo-7,8-dihydroguanosine 5'-triphosphate => Precursor Z. (8S)-3',8-Cyclo-7,8-dihydroguanosine 5'-triphosphate + H2O <=> Precursor Z + Diphosphate (R11372, EC 4.6.1.17). Catalysed by cyclic pyranopterin monophosphate synthase: moaC (B649_11500).
(3) Precursor Z => Molybdopterin. Precursor Z + 2 Thiocarboxy-[sulfur-carrier protein] <=> Molybdopterin + 2 Sulfur-carrier protein (R09395, EC 2.8.1.12). Catalysed by molybdopterin synthase catalytic subunit: B649_11190.
(4) Molybdopterin => Adenylated molybdopterin. ATP + Molybdopterin <=> Diphosphate + Adenylated molybdopterin (R09726, EC 2.7.7.75). Catalysed by molybdopterin adenylyltransferase: B649_07305.
(5) Adenylated molybdopterin => Molybdoenzyme molybdenum cofactor. Adenylated molybdopterin + Molybdate <=> Molybdoenzyme molybdenum cofactor + AMP + H2O (R09735, EC 2.10.1.1). Catalysed by molybdopterin molybdotransferase: B649_10885, B649_11185.

## Menaquinone biosynthesis, modified futalosine pathway (module M00931, complete in this genome)
(1) Chorismate => 3-[(1-Carboxyvinyl)oxy]benzoate. Chorismate <=> 3-[(1-Carboxyvinyl)oxy]benzoate + H2O (R10666, EC 4.2.1.151). Catalysed by chorismate dehydratase: B649_11200.
(2) 3-[(1-Carboxyvinyl)oxy]benzoate => 6-Amino-6-deoxyfutalosine. S-Adenosyl-L-methionine + 3-[(1-Carboxyvinyl)oxy]benzoate + H2O <=> 6-Amino-6-deoxyfutalosine + L-Methionine + HCO3- (R10667, EC 2.5.1.120). Catalysed by aminodeoxyfutalosine synthase: B649_03315.
(3) 6-Amino-6-deoxyfutalosine => Dehypoxanthine futalosine. 6-Amino-6-deoxyfutalosine + H2O <=> Dehypoxanthine futalosine + Adenine (R10668, EC 3.2.2.30). Catalysed by adenosylhomocysteine/aminodeoxyfutalosine nucleosidase: B649_08230.
(4) Dehypoxanthine futalosine => Cyclic dehypoxanthine futalosine. Dehypoxanthine futalosine + S-Adenosyl-L-methionine <=> Cyclic dehypoxanthine futalosine + 5'-Deoxyadenosine + L-Methionine (R08588, EC 1.21.98.1). Catalysed by cyclic dehypoxanthinyl futalosine synthase: B649_01390.
(5) Cyclic dehypoxanthine futalosine => 1,4-Dihydroxy-6-naphthoate. Cyclic dehypoxanthine futalosine <=> 1,4-Dihydroxy-6-naphthoate + Glycerone (R08589, EC 4.1.99.29). Catalysed by 5,8-dihydroxy-2-naphthoate synthase: B649_00395.

## Adenine ribonucleotide biosynthesis, IMP => ADP,ATP (module M00049, complete in this genome)
(1) IMP => N6-(1,2-Dicarboxyethyl)-AMP. GTP + IMP + L-Aspartate <=> GDP + Orthophosphate + N6-(1,2-Dicarboxyethyl)-AMP (R01135, EC 6.3.4.4). Catalysed by adenylosuccinate synthase: B649_11155.
(2) N6-(1,2-Dicarboxyethyl)-AMP => AMP. N6-(1,2-Dicarboxyethyl)-AMP <=> Fumarate + AMP (R01083, EC 4.3.2.2). Catalysed by adenylosuccinate lyase: B649_11785.
(3) AMP => ADP. ATP + AMP <=> 2 ADP (R00127, EC 2.7.4.3). Catalysed by adenylate kinase: B649_05560, adk (B649_05565).
(4) ADP => ATP. ATP + NDP <=> ADP + Nucleoside triphosphate (R00331, EC 2.7.4.6). Catalysed by nucleoside-diphosphate kinase: B649_10190.

## Pimeloyl-ACP biosynthesis, BioC-BioH pathway, malonyl-ACP => pimeloyl-ACP (module M00572, partly present)
(1) Malonyl-[acyl-carrier protein] => Malonyl-[acp] methyl ester. S-Adenosyl-L-methionine + Malonyl-[acyl-carrier protein] <=> S-Adenosyl-L-homocysteine + Malonyl-[acp] methyl ester (R09543, EC 2.1.1.197). Catalysed by malonyl-CoA O-methyltransferase: B649_11600.
(2) Malonyl-[acp] methyl ester => 3-Ketoglutaryl-[acp] methyl ester. Malonyl-[acp] methyl ester + Malonyl-[acyl-carrier protein] <=> 3-Ketoglutaryl-[acp] methyl ester + CO2 + Acyl-carrier protein (R10115, EC 2.3.1.179). Catalysed by 3-oxoacyl-[acyl-carrier-protein] synthase II: B649_01655.
(3) 3-Ketoglutaryl-[acp] methyl ester => 3-Hydroxyglutaryl-[acp] methyl ester. 3-Ketoglutaryl-[acp] methyl ester + NADPH + H+ <=> 3-Hydroxyglutaryl-[acp] methyl ester + NADP+ (R10116, EC 1.1.1.100). Catalysed by 3-oxoacyl-[acyl-carrier protein] reductase: B649_01645.
(4) 3-Hydroxyglutaryl-[acp] methyl ester => Enoylglutaryl-[acp] methyl ester. 3-Hydroxyglutaryl-[acp] methyl ester <=> Enoylglutaryl-[acp] methyl ester + H2O (R10117, EC 4.2.1.59). Catalysed by 3-hydroxyacyl-[acyl-carrier-protein] dehydratase: B649_03535.
(5) Enoylglutaryl-[acp] methyl ester => Glutaryl-[acp] methyl ester. Enoylglutaryl-[acp] methyl ester + NADPH + H+ <=> Glutaryl-[acp] methyl ester + NADP+ (R10118, EC 1.3.1.10). Catalysed by enoyl-[acyl-carrier protein] reductase I: B649_01265.
(6) Glutaryl-[acp] methyl ester => 3-Ketopimeloyl-[acp] methyl ester. Glutaryl-[acp] methyl ester + Malonyl-[acyl-carrier protein] <=> 3-Ketopimeloyl-[acp] methyl ester + CO2 + Acyl-carrier protein (R10119, EC 2.3.1.179). Catalysed by 3-oxoacyl-[acyl-carrier-protein] synthase II: B649_01655.
(7) 3-Ketopimeloyl-[acp] methyl ester => 3-Hydroxypimeloyl-[acp] methyl ester. 3-Ketopimeloyl-[acp] methyl ester + NADPH + H+ <=> 3-Hydroxypimeloyl-[acp] methyl ester + NADP+ (R10120, EC 1.1.1.100). Catalysed by 3-oxoacyl-[acyl-carrier protein] reductase: B649_01645.
(8) 3-Hydroxypimeloyl-[acp] methyl ester => Enoylpimeloyl-[acp] methyl ester. 3-Hydroxypimeloyl-[acp] methyl ester <=> Enoylpimeloyl-[acp] methyl ester + H2O (R10121, EC 4.2.1.59). Catalysed by 3-hydroxyacyl-[acyl-carrier-protein] dehydratase: B649_03535.
(9) Enoylpimeloyl-[acp] methyl ester => Pimeloyl-[acyl-carrier protein] methyl ester. Enoylpimeloyl-[acp] methyl ester + NADPH + H+ <=> Pimeloyl-[acyl-carrier protein] methyl ester + NADP+ (R10122, EC 1.3.1.10). Catalysed by enoyl-[acyl-carrier protein] reductase I: B649_01265.
(10) Pimeloyl-[acyl-carrier protein] methyl ester => Pimeloyl-[acyl-carrier protein]. Reaction R09725. No gene is listed for this step.

## Riboflavin biosynthesis, plants and bacteria, GTP => riboflavin/FMN/FAD (module M00125, partly present)
(1) GTP => 2,5-Diamino-6-(5-phospho-D-ribosylamino)pyrimidin-4(3H)-one. GTP + 4 H2O <=> Formate + 2,5-Diamino-6-(5-phospho-D-ribosylamino)pyrimidin-4(3H)-one + 2 Orthophosphate (R00425, EC 3.5.4.25). Catalysed by GTP cyclohydrolase II: B649_10245; 3,4-dihydroxy 2-butanone 4-phosphate synthase / GTP cyclohydrolase II: B649_06420.
(2) 2,5-Diamino-6-(5-phospho-D-ribosylamino)pyrimidin-4(3H)-one => 5-Amino-6-(5'-phosphoribosylamino)uracil. 2,5-Diamino-6-(5-phospho-D-ribosylamino)pyrimidin-4(3H)-one + H2O <=> 5-Amino-6-(5'-phosphoribosylamino)uracil + Ammonia (R03459, EC 3.5.4.26). Catalysed by diaminohydroxyphosphoribosylaminopyrimidine deaminase / 5-amino-6-(5-phosphoribosylamino)uracil reductase: B649_02290.
(3) 5-Amino-6-(5'-phosphoribosylamino)uracil => 5-Amino-6-(5'-phospho-D-ribitylamino)uracil. 5-Amino-6-(5'-phospho-D-ribitylamino)uracil + NADP+ <=> 5-Amino-6-(5'-phosphoribosylamino)uracil + NADPH + H+ (R03458, EC 1.1.1.193). Catalysed by diaminohydroxyphosphoribosylaminopyrimidine deaminase / 5-amino-6-(5-phosphoribosylamino)uracil reductase: B649_02290.
(4) 5-Amino-6-(5'-phospho-D-ribitylamino)uracil => 5-Amino-6-(1-D-ribitylamino)uracil. Reaction R07280. No gene is listed for this step.
(5) New starting compound: D-Ribulose 5-phosphate => L-3,4-Dihydroxybutan-2-one 4-phosphate. D-Ribulose 5-phosphate <=> L-3,4-Dihydroxybutan-2-one 4-phosphate + Formate (R07281, EC 4.1.99.12). Catalysed by 3,4-dihydroxy 2-butanone 4-phosphate synthase / GTP cyclohydrolase II: B649_06420.
(6) 5-Amino-6-(1-D-ribitylamino)uracil + L-3,4-Dihydroxybutan-2-one 4-phosphate => 6,7-Dimethyl-8-(D-ribityl)lumazine. 5-Amino-6-(1-D-ribitylamino)uracil + L-3,4-Dihydroxybutan-2-one 4-phosphate <=> 6,7-Dimethyl-8-(D-ribityl)lumazine + 2 H2O + Orthophosphate (R04457, EC 2.5.1.78). Catalysed by 6,7-dimethyl-8-ribityllumazine synthase: B649_01380.
(7) 6,7-Dimethyl-8-(D-ribityl)lumazine => Riboflavin. 2 6,7-Dimethyl-8-(D-ribityl)lumazine <=> Riboflavin + 5-Amino-6-(1-D-ribitylamino)uracil (R00066, EC 2.5.1.9). Catalysed by riboflavin synthase: B649_10985.
(8) Riboflavin => FMN. ATP + Riboflavin <=> ADP + FMN (R00549, EC 2.7.1.26). Catalysed by riboflavin kinase / FMN adenylyltransferase: B649_08015.
(9) FMN => FAD. ATP + FMN <=> Diphosphate + FAD (R00161, EC 2.7.7.2). Catalysed by riboflavin kinase / FMN adenylyltransferase: B649_08015.

## De novo pyrimidine biosynthesis, glutamine (+ PRPP) => UMP (module M00051, partly present)
(1) L-Glutamine => Carbamoyl phosphate. 2 ATP + L-Glutamine + HCO3- + H2O <=> 2 ADP + Orthophosphate + L-Glutamate + Carbamoyl phosphate (R00575, EC 6.3.5.5). Catalysed by carbamoyl-phosphate synthase large subunit: B649_03510; carbamoyl-phosphate synthase small subunit: B649_11135.
(2) Carbamoyl phosphate => N-Carbamoyl-L-aspartate. Carbamoyl phosphate + L-Aspartate <=> Orthophosphate + N-Carbamoyl-L-aspartate (R01397, EC 2.1.3.2). Catalysed by aspartate carbamoyltransferase catalytic subunit: B649_09240.
(3) N-Carbamoyl-L-aspartate => (S)-Dihydroorotate. (S)-Dihydroorotate + H2O <=> N-Carbamoyl-L-aspartate (R01993, EC 3.5.2.3). Catalysed by dihydroorotase: B649_04280, B649_09800.
(4) (S)-Dihydroorotate => Orotate. (S)-Dihydroorotate + Fumarate <=> Orotate + Succinate (R01867, EC 1.3.98.1). Catalysed by dihydroorotate dehydrogenase (fumarate): B649_05420. Alternatively: (S)-Dihydroorotate + Quinone <=> Orotate + Hydroquinone (R01868, EC 1.3.5.2). Catalysed by dihydroorotate dehydrogenase: B649_07475.
(5) Orotate + 5-Phospho-alpha-D-ribose 1-diphosphate => Orotidine 5'-phosphate. Orotidine 5'-phosphate + Diphosphate <=> Orotate + 5-Phospho-alpha-D-ribose 1-diphosphate (R01870, EC 2.4.2.10). Catalysed by orotate phosphoribosyltransferase: pyrE (B649_11630).
(6) Orotidine 5'-phosphate => UMP. Orotidine 5'-phosphate <=> UMP + CO2 (R00965, EC 4.1.1.23). Catalysed by orotidine-5'-phosphate decarboxylase: B649_08790.

## Siroheme biosynthesis, glutamyl-tRNA => siroheme (module M00846, partly present)
(1) L-Glutamyl-tRNA(Glu) => (S)-4-Amino-5-oxopentanoate. Reaction R04109 (B649_07740), as in step 2 of module M00121.
(2) (S)-4-Amino-5-oxopentanoate => 5-Aminolevulinate. Reaction R02272 (B649_05690), as in step 3 of module M00121.
(3) 5-Aminolevulinate => Porphobilinogen. Reaction R00036 (B649_10240), as in step 4 of module M00121.
(4) Porphobilinogen => Hydroxymethylbilane. Reaction R00084 (B649_07720), as in step 5 of module M00121.
(5) Hydroxymethylbilane => Uroporphyrinogen III. Reaction R03165 (B649_01500), as in step 6 of module M00121.
(6) Uroporphyrinogen III => Precorrin 2. 2 S-Adenosyl-L-methionine + Uroporphyrinogen III <=> 2 S-Adenosyl-L-homocysteine + Precorrin 2 (R03194, EC 2.1.1.107). Catalysed by uroporphyrin-III C-methyltransferase: B649_04400, B649_07110.
(7) Precorrin 2 => Sirohydrochlorin. Precorrin 2 + NAD+ <=> Sirohydrochlorin + NADH + H+ (R03947, EC 1.3.1.76). Catalysed by precorrin-2 dehydrogenase: B649_07105.
(8) Sirohydrochlorin => Siroheme. Reaction R02864. No gene is listed for this step.

## Pantothenate biosynthesis, valine/L-aspartate => pantothenate (module M00119, partly present)
(1) L-Valine <=> 3-Methyl-2-oxobutanoic acid. L-Valine + 2-Oxoglutarate <=> 3-Methyl-2-oxobutanoic acid + L-Glutamate (R01214, EC 2.6.1.42). Catalysed by branched-chain amino acid aminotransferase: B649_00970.
(2) 3-Methyl-2-oxobutanoic acid => 2-Dehydropantoate. 5,10-Methylenetetrahydrofolate + 3-Methyl-2-oxobutanoic acid + H2O <=> Tetrahydrofolate + 2-Dehydropantoate (R01226, EC 2.1.2.11). Catalysed by 3-methyl-2-oxobutanoate hydroxymethyltransferase: B649_09370.
(3) 2-Dehydropantoate => (R)-Pantoate. Reaction R02472. No gene is listed for this step.
(4) New starting compound: L-Aspartate => beta-Alanine. L-Aspartate <=> beta-Alanine + CO2 (R00489, EC 4.1.1.11). Catalysed by aspartate 1-decarboxylase: B649_10785.
(5) (R)-Pantoate + beta-Alanine => Pantothenate. ATP + (R)-Pantoate + beta-Alanine <=> AMP + Diphosphate + Pantothenate (R02473, EC 6.3.2.1). Catalysed by pantoate--beta-alanine ligase: B649_10655.

## C1-unit interconversion, prokaryotes (module M00140, partly present)
(1) Tetrahydrofolate => 5,10-Methylenetetrahydrofolate. 5,10-Methylenetetrahydrofolate + Glycine + H2O <=> Tetrahydrofolate + L-Serine (R00945, EC 2.1.2.1). Catalysed by glycine hydroxymethyltransferase: B649_04960.
(2) 5,10-Methylenetetrahydrofolate <=> 5,10-Methenyltetrahydrofolate. 5,10-Methylenetetrahydrofolate + NADP+ <=> 5,10-Methenyltetrahydrofolate + NADPH (R01220, EC 1.5.1.5). Catalysed by methylenetetrahydrofolate dehydrogenase (NADP+) / methenyltetrahydrofolate cyclohydrolase: B649_07210.
(3) 5,10-Methenyltetrahydrofolate <=> 10-Formyltetrahydrofolate. 5,10-Methenyltetrahydrofolate + H2O <=> 10-Formyltetrahydrofolate + H+ (R01655, EC 3.5.4.9). Catalysed by methylenetetrahydrofolate dehydrogenase (NADP+) / methenyltetrahydrofolate cyclohydrolase: B649_07210.
(4) 10-Formyltetrahydrofolate => Tetrahydrofolate. Reaction R00943. No gene is listed for this step.

## Thiamine biosynthesis, archaea, AIR (+ NAD+) => TMP/TPP (module M00896, partly present)
(1) Glycine + NAD+ => ADP-5-ethyl-4-methylthiazole-2-carboxylate. Reaction R12026. No gene is listed for this step.
(2) ADP-5-ethyl-4-methylthiazole-2-carboxylate => 2-(2-Carboxy-4-methylthiazol-5-yl)ethyl phosphate. Reaction R10711. No gene is listed for this step.
(3) New starting compound: Aminoimidazole ribotide => 4-Amino-2-methyl-5-(phosphooxymethyl)pyrimidine. Aminoimidazole ribotide + S-Adenosyl-L-methionine <=> 4-Amino-2-methyl-5-(phosphooxymethyl)pyrimidine + 5'-Deoxyadenosine + L-Methionine + Formate + CO (R03472, EC 4.1.99.17). Catalysed by phosphomethylpyrimidine synthase: B649_03255.
(4) 4-Amino-2-methyl-5-(phosphooxymethyl)pyrimidine => 4-Amino-5-hydroxymethyl-2-methylpyrimidine diphosphate. Reaction R04509. No gene is listed for this step.
(5) 4-Amino-5-hydroxymethyl-2-methylpyrimidine diphosphate + 2-(2-Carboxy-4-methylthiazol-5-yl)ethyl phosphate => Thiamin monophosphate. 4-Amino-5-hydroxymethyl-2-methylpyrimidine diphosphate + 2-(2-Carboxy-4-methylthiazol-5-yl)ethyl phosphate <=> Thiamin monophosphate + Diphosphate + CO2 (R10712, EC 2.5.1.3). Catalysed by thiamine-phosphate pyrophosphorylase: B649_04725, B649_07995.
(6) Thiamin monophosphate => Thiamin diphosphate. ATP + Thiamin monophosphate <=> ADP + Thiamin diphosphate (R00617, EC 2.7.4.16). Catalysed by thiamine-monophosphate kinase: B649_07275.

## Further reactions
  1-Deoxy-D-xylulose 5-phosphate + Iminoglycine + Thiocarboxy-[sulfur-carrier protein] => 2-[(2R,5Z)-2-Carboxy-4-methylthiazol-5(2H)-ylidene]ethyl phosphate. 1-Deoxy-D-xylulose 5-phosphate + Iminoglycine + Thiocarboxy-[sulfur-carrier protein] <=> 2-[(2R,5Z)-2-Carboxy-4-methylthiazol-5(2H)-ylidene]ethyl phosphate + Sulfur-carrier protein + 2 H2O (R10247, EC 2.8.1.10). Catalysed by thiazole synthase: B649_00550.
  Demethylmenaquinol => Menaquinol. Demethylmenaquinol + S-Adenosyl-L-methionine <=> Menaquinol + S-Adenosyl-L-homocysteine (R09736, EC 2.1.1.163). Catalysed by demethylmenaquinone methyltransferase / 2-methoxy-6-polyprenyl-1,4-benzoquinol methylase: ubiE (B649_02295).
  4-Hydroxybenzoate + all-trans-Polyprenyl diphosphate => 4-Hydroxy-3-polyprenylbenzoate. all-trans-Polyprenyl diphosphate + 4-Hydroxybenzoate <=> 4-Hydroxy-3-polyprenylbenzoate + Diphosphate (R05000, EC 2.5.1.39). Catalysed by 4-hydroxybenzoate polyprenyltransferase: B649_01225.
  4-Hydroxy-3-polyprenylbenzoate => 2-Polyprenylphenol. 2-Polyprenylphenol + CO2 <=> 4-Hydroxy-3-polyprenylbenzoate (R04985, EC 4.1.1.98). Catalysed by 4-hydroxy-3-polyprenylbenzoate decarboxylase: B649_07715; flavin prenyltransferase: B649_06375.
  2-Methoxy-6-all-trans-polyprenyl-1,4-benzoquinol => 5-Methoxy-2-methyl-3-(all-trans-polyprenyl)benzene-1,4-diol. S-Adenosyl-L-methionine + 2-Methoxy-6-all-trans-polyprenyl-1,4-benzoquinol <=> S-Adenosyl-L-homocysteine + 5-Methoxy-2-methyl-3-(all-trans-polyprenyl)benzene-1,4-diol (R09737, EC 2.1.1.201). Catalysed by demethylmenaquinone methyltransferase / 2-methoxy-6-polyprenyl-1,4-benzoquinol methylase: ubiE.
  Adenosyl cobyrinate a,c diamide => Adenosyl cobyrinate hexaamide. Adenosyl cobyrinate a,c diamide + 4 L-Glutamine + 4 ATP + 4 H2O <=> Adenosyl cobyrinate hexaamide + 4 L-Glutamate + 4 Orthophosphate + 4 ADP (R05225, EC 6.3.5.10). Catalysed by adenosylcobyric acid synthase: B649_00320.
  Coproporphyrin III => Fe-coproporphyrin III. Fe-coproporphyrin III + 2 H+ <=> Coproporphyrin III + Fe2+ (R11329, EC 4.99.1.9). Catalysed by protoporphyrin/coproporphyrin ferrochelatase: B649_05780.
  7,8-Dihydroneopterin => 6-(Hydroxymethyl)-7,8-dihydropterin. 7,8-Dihydroneopterin <=> Glycolaldehyde + 6-(Hydroxymethyl)-7,8-dihydropterin (R03504, EC 4.1.2.25). Catalysed by 7,8-dihydroneopterin aldolase/epimerase/oxygenase: B649_02150.
  6-(Hydroxymethyl)-7,8-dihydropterin => Dihydropteroate. 6-(Hydroxymethyl)-7,8-dihydropterin + 4-Aminobenzoate <=> Dihydropteroate + H2O (R03066, EC 2.5.1.15). Catalysed by dihydropteroate synthase: B649_03030.
  6-Hydroxymethyl-7,8-dihydropterin diphosphate => Dihydropteroate. 6-Hydroxymethyl-7,8-dihydropterin diphosphate + 4-Aminobenzoate <=> Diphosphate + Dihydropteroate (R03067, EC 2.5.1.15). Catalysed by dihydropteroate synthase: B649_03030.
  Dihydropteroate => Dihydrofolate. ATP + Dihydropteroate + L-Glutamate <=> ADP + Orthophosphate + Dihydrofolate (R02237, EC 6.3.2.12, 6.3.2.17). Catalysed by dihydrofolate synthase / folylpolyglutamate synthase: B649_02605.
  D-Glucose 1-phosphate => UDP-glucose. UTP + D-Glucose 1-phosphate <=> Diphosphate + UDP-glucose (R00289, EC 2.7.7.9). Catalysed by UTP--glucose-1-phosphate uridylyltransferase: B649_01620.
  O-Phospho-4-hydroxy-L-threonine => 2-Amino-3-oxo-4-phosphonooxybutyrate. O-Phospho-4-hydroxy-L-threonine + NAD+ <=> 2-Amino-3-oxo-4-phosphonooxybutyrate + NADH + H+ (R05681, EC 1.1.1.262). Catalysed by 4-hydroxythreonine-4-phosphate dehydrogenase: B649_05705.
  2-Amino-3-oxo-4-phosphonooxybutyrate => 3-Amino-2-oxopropyl phosphate. 2-Amino-3-oxo-4-phosphonooxybutyrate <=> 3-Amino-2-oxopropyl phosphate + CO2 (R07406, EC 1.1.1.262). Catalysed by 4-hydroxythreonine-4-phosphate dehydrogenase: B649_05705.
  3-Amino-2-oxopropyl phosphate => Pyridoxine phosphate. 3-Amino-2-oxopropyl phosphate + 1-Deoxy-D-xylulose 5-phosphate <=> Pyridoxine phosphate + Orthophosphate + 2 H2O (R05838, EC 2.6.99.2). Catalysed by pyridoxine 5-phosphate synthase: B649_05700.
  6-Amino-6-deoxyfutalosine => Futalosine. 6-Amino-6-deoxyfutalosine + H2O <=> Futalosine + Ammonia (R10695, EC 3.5.4.40). Catalysed by aminodeoxyfutalosine deaminase: B649_02355.
  8-Amino-7-(carboxyamino)nonanoate => Dethiobiotin. 8-Amino-7-(carboxyamino)nonanoate + ATP <=> Dethiobiotin + ADP + Orthophosphate (R12934, EC 6.3.3.3). Catalysed by dethiobiotin synthetase: B649_09235.
  Chorismate => 4-Amino-4-deoxychorismate. Chorismate + L-Glutamine <=> 4-Amino-4-deoxychorismate + L-Glutamate (R01716, EC 2.6.1.85). Catalysed by para-aminobenzoate synthetase component I: B649_09245.
  4-Amino-4-deoxychorismate => 4-Aminobenzoate. 4-Amino-4-deoxychorismate <=> 4-Aminobenzoate + Pyruvate (R05553, EC 4.1.3.38). Catalysed by 4-amino-4-deoxychorismate lyase: B649_02555.
  GTP => 7,8-Dihydroneopterin 3'-triphosphate. GTP + H2O <=> 7,8-Dihydroneopterin 3'-triphosphate + Formate (R00424, EC 3.5.4.16). Catalysed by GTP cyclohydrolase IA: B649_11700; GTP cyclohydrolase I: B649_02460.
  7,8-Dihydroneopterin 3'-triphosphate => 6-Pyruvoyltetrahydropterin. 7,8-Dihydroneopterin 3'-triphosphate <=> 6-Pyruvoyltetrahydropterin + Triphosphate (R04286, EC 4.2.3.12). Catalysed by 6-pyruvoyltetrahydropterin/6-carboxytetrahydropterin synthase: B649_10890.
  4-Methyl-5-(2-phosphooxyethyl)thiazole + 4-Amino-5-hydroxymethyl-2-methylpyrimidine diphosphate => Thiamin monophosphate. 4-Amino-5-hydroxymethyl-2-methylpyrimidine diphosphate + 4-Methyl-5-(2-phosphooxyethyl)thiazole <=> Diphosphate + Thiamin monophosphate (R03223, EC 2.5.1.3). Catalysed by thiamine-phosphate pyrophosphorylase: B649_04725, B649_07995.
  NAD+ => NADP+. ATP + NAD+ <=> ADP + NADP+ (R00104, EC 2.7.1.23). Catalysed by NAD+ kinase: B649_05970.
  Tetrahydrofolate <=> THF-L-glutamate. ATP + Tetrahydrofolate + L-Glutamate <=> ADP + Orthophosphate + THF-L-glutamate (R00942, EC 6.3.2.17). Catalysed by dihydrofolate synthase / folylpolyglutamate synthase: B649_02605.
  L-Methionine => S-Adenosyl-L-methionine. Orthophosphate + Diphosphate + S-Adenosyl-L-methionine <=> ATP + L-Methionine + H2O (R00177, EC 2.5.1.6). Catalysed by S-adenosylmethionine synthetase: B649_10180.
  L-Cysteine => [Enzyme]-S-sulfanylcysteine. [Enzyme]-cysteine + L-Cysteine <=> [Enzyme]-S-sulfanylcysteine + L-Alanine (R07460, EC 2.8.1.7). Catalysed by cysteine desulfurase: B649_06645, B649_11690.
  THF-polyglutamate <=> THF-polyglutamate. ATP + THF-polyglutamate(n) + L-Glutamate <=> ADP + Orthophosphate + THF-polyglutamate(n+1) (R04241, EC 6.3.2.17). Catalysed by dihydrofolate synthase / folylpolyglutamate synthase: B649_02605.

## Other genes on the map
  B649_02365: hypothetical protein [K00950; EC 2.7.6.3]

## Modules complete in this genome
  Adenine ribonucleotide biosynthesis, IMP => ADP,ATP (M00049)
  Pyrimidine ribonucleotide biosynthesis, UMP => UDP/UTP,CDP/CTP (M00052)
  NAD biosynthesis, aspartate => quinolinate => NAD (M00115)
  Coenzyme A biosynthesis, pantothenate => CoA (M00120)
  Heme biosynthesis, plants and bacteria, glutamate => heme (M00121)
  Biotin biosynthesis, pimeloyl-ACP/CoA => biotin (M00123)
  Molybdenum cofactor biosynthesis, GTP => molybdenum cofactor (M00880)
  Menaquinone biosynthesis, modified futalosine pathway (M00931)
